# Biosynthesis of secondary metabolites - Sulfitobacter sp. DSM 110093
KEGG pathway sulm01110
Organism: Sulfitobacter sp. DSM 110093 (Prokaryotes > Bacteria > Alphaproteobacteria > Rhodobacterales)
Projected from a reference pathway through KEGG orthologs, so not all of it need apply to this organism.
Only part of this genome's gene assignments is listed here.
Class: Pathway map

Reactions
* Pyruvate <=> (S)-2-Acetolactate. (S)-2-Acetolactate + CO2 <=> 2 Pyruvate (R00226, EC 2.2.1.6). Catalysed by acetolactate synthase I/III small subunit: ilvH (DSM110093_01298).
* 2-Oxobutanoate <=> (S)-2-Aceto-2-hydroxybutanoate. Pyruvate + 2-Oxobutanoate <=> (S)-2-Aceto-2-hydroxybutanoate + CO2 (R08648, EC 2.2.1.6). Catalysed by acetolactate synthase I/III small subunit: ilvH.
* 3-(Imidazol-4-yl)-2-oxopropyl phosphate <=> L-Histidinol phosphate. L-Histidinol phosphate + 2-Oxoglutarate <=> 3-(Imidazol-4-yl)-2-oxopropyl phosphate + L-Glutamate (R03243, EC 2.6.1.9). Catalysed by histidinol-phosphate aminotransferase: hisC_1 (DSM110093_00723), hisC_2 (DSM110093_02178).
* L-Histidinol <=> L-Histidinal. L-Histidinol + NAD+ <=> L-Histidinal + NADH + H+ (R03012, EC 1.1.1.23). Catalysed by histidinol dehydrogenase: hisD (DSM110093_02852).
* L-Histidinal <=> L-Histidine. L-Histidinal + H2O + NAD+ <=> L-Histidine + NADH + H+ (R01163, EC 1.1.1.23). Catalysed by histidinol dehydrogenase: hisD.
* L-Glutamate <=> L-Glutamyl-tRNA(Glu). tRNA(Glu) + L-Glutamate + ATP <=> L-Glutamyl-tRNA(Glu) + Diphosphate + AMP (R05578, EC 6.1.1.17). Catalysed by glutamyl-tRNA synthetase: gltX_2 (DSM110093_01763), gltX1 (DSM110093_02992).
* GTP <=> 2,5-Diamino-6-(5-phospho-D-ribosylamino)pyrimidin-4(3H)-one. GTP + 4 H2O <=> Formate + 2,5-Diamino-6-(5-phospho-D-ribosylamino)pyrimidin-4(3H)-one + 2 Orthophosphate (R00425, EC 3.5.4.25). Catalysed by 3,4-dihydroxy 2-butanone 4-phosphate synthase / GTP cyclohydrolase II: ribBA (DSM110093_02130).
* D-Ribulose 5-phosphate <=> L-3,4-Dihydroxybutan-2-one 4-phosphate. D-Ribulose 5-phosphate <=> L-3,4-Dihydroxybutan-2-one 4-phosphate + Formate (R07281, EC 4.1.99.12). Catalysed by 3,4-dihydroxy 2-butanone 4-phosphate synthase / GTP cyclohydrolase II: ribBA.
* 6,7-Dimethyl-8-(D-ribityl)lumazine <=> Riboflavin. 2 6,7-Dimethyl-8-(D-ribityl)lumazine <=> Riboflavin + 5-Amino-6-(1-D-ribitylamino)uracil (R00066, EC 2.5.1.9). Catalysed by riboflavin synthase: ribE (DSM110093_02131).
* D-Mannose 6-phosphate <=> D-Mannose 1-phosphate (R01818, EC 5.4.2.8). Catalysed by phosphomannomutase / phosphoglucomutase: algC (DSM110093_02255).
* 2-C-Methyl-D-erythritol 2,4-cyclodiphosphate <=> 1-Hydroxy-2-methyl-2-butenyl 4-diphosphate. 2-C-Methyl-D-erythritol 2,4-cyclodiphosphate + 2 Reduced ferredoxin <=> 1-Hydroxy-2-methyl-2-butenyl 4-diphosphate + H2O + 2 Oxidized ferredoxin (R08689, EC 1.17.7.1). Catalysed by (E)-4-hydroxy-3-methylbut-2-enyl-diphosphate synthase: ispG (DSM110093_01289).
* 2-C-Methyl-D-erythritol 2,4-cyclodiphosphate <=> 1-Hydroxy-2-methyl-2-butenyl 4-diphosphate. 1-Hydroxy-2-methyl-2-butenyl 4-diphosphate + H2O + Oxidized flavodoxin <=> 2-C-Methyl-D-erythritol 2,4-cyclodiphosphate + Reduced flavodoxin (R10859, EC 1.17.7.3). Catalysed by (E)-4-hydroxy-3-methylbut-2-enyl-diphosphate synthase: ispG.
* Glycine <=> 5-Aminolevulinate. Succinyl-CoA + Glycine <=> 5-Aminolevulinate + CoA + CO2 (R00830, EC 2.3.1.37). Catalysed by 5-aminolevulinate synthase: hemA (DSM110093_01287).
* L-Methionine <=> S-Adenosyl-L-methionine. Orthophosphate + Diphosphate + S-Adenosyl-L-methionine <=> ATP + L-Methionine + H2O (R00177, EC 2.5.1.6). Catalysed by S-adenosylmethionine synthetase: metK (DSM110093_02266).
* 4-Phospho-L-aspartate <=> L-Aspartate 4-semialdehyde. L-Aspartate 4-semialdehyde + Orthophosphate + NADP+ <=> 4-Phospho-L-aspartate + NADPH + H+ (R02291, EC 1.2.1.11). Catalysed by aspartate-semialdehyde dehydrogenase: asd2 (DSM110093_00428).
* (2S,4S)-4-Hydroxy-2,3,4,5-tetrahydrodipicolinate <=> 2,3,4,5-Tetrahydrodipicolinate. 2,3,4,5-Tetrahydrodipicolinate + NAD+ + H2O <=> (2S,4S)-4-Hydroxy-2,3,4,5-tetrahydrodipicolinate + NADH + H+ (R04198, EC 1.17.1.8). Catalysed by 4-hydroxy-tetrahydrodipicolinate reductase: dapB (DSM110093_00482).
* (2S,4S)-4-Hydroxy-2,3,4,5-tetrahydrodipicolinate <=> 2,3,4,5-Tetrahydrodipicolinate. 2,3,4,5-Tetrahydrodipicolinate + NADP+ + H2O <=> (2S,4S)-4-Hydroxy-2,3,4,5-tetrahydrodipicolinate + NADPH + H+ (R04199, EC 1.17.1.8). Catalysed by 4-hydroxy-tetrahydrodipicolinate reductase: dapB.
* LL-2,6-Diaminoheptanedioate <=> meso-2,6-Diaminoheptanedioate (R02735, EC 5.1.1.7). Catalysed by diaminopimelate epimerase: dapF (DSM110093_00203).
* 2-Dehydro-3-deoxy-D-arabino-heptonate 7-phosphate <=> 3-Dehydroquinate. 2-Dehydro-3-deoxy-D-arabino-heptonate 7-phosphate <=> 3-Dehydroquinate + Orthophosphate (R03083, EC 4.2.3.4). Catalysed by 3-dehydroquinate synthase: aroB (DSM110093_01369).
* L-Glutamine <=> Carbamoyl phosphate. 2 ATP + L-Glutamine + HCO3- + H2O <=> 2 ADP + Orthophosphate + L-Glutamate + Carbamoyl phosphate (R00575, EC 6.3.5.5). Catalysed by carbamoyl-phosphate synthase large subunit: carB (DSM110093_00785).
* Carbamoyl phosphate <=> L-Citrulline. Carbamoyl phosphate + L-Ornithine <=> Orthophosphate + L-Citrulline (R01398, EC 2.1.3.3). Catalysed by ornithine carbamoyltransferase: argF (DSM110093_02243).
* L-Citrulline <=> N-(L-Arginino)succinate. ATP + L-Citrulline + L-Aspartate <=> AMP + Diphosphate + N-(L-Arginino)succinate (R01954, EC 6.3.4.5). Catalysed by argininosuccinate synthase: argG (DSM110093_00057).
* Chorismate <=> Anthranilate. Chorismate + Ammonia <=> Anthranilate + Pyruvate + H2O (R00985, EC 4.1.3.27). Catalysed by anthranilate synthase component I: trpE (DSM110093_01752).
* Chorismate <=> Anthranilate. Chorismate + L-Glutamine <=> Anthranilate + Pyruvate + L-Glutamate (R00986, EC 4.1.3.27). Catalysed by anthranilate synthase component I: trpE.
* Phenylpyruvate <=> L-Phenylalanine. L-Phenylalanine + 2-Oxoglutarate <=> Phenylpyruvate + L-Glutamate (R00694, EC 2.6.1.9). Catalysed by histidinol-phosphate aminotransferase: hisC_1, hisC_2.
* L-Glutamate + L-Cysteine => gamma-L-Glutamyl-L-cysteine. ATP + L-Glutamate + L-Cysteine <=> ADP + Orthophosphate + gamma-L-Glutamyl-L-cysteine (R00894, EC 6.3.2.2). Catalysed by glutamate---cysteine ligase: egtA (DSM110093_00688).
* Acetyl-CoA <=> Malonyl-CoA. ATP + Acetyl-CoA + HCO3- <=> ADP + Orthophosphate + Malonyl-CoA (R00742, EC 6.4.1.2). Catalysed by acetyl-CoA carboxylase, biotin carboxylase subunit: accC (DSM110093_01890); acetyl-CoA carboxylase carboxyl transferase subunit beta: accD (DSM110093_03275).
* Acetate <=> Acetyl-CoA. ATP + Acetate + CoA <=> AMP + Diphosphate + Acetyl-CoA (R00235, EC 6.2.1.1). Catalysed by acetyl-CoA synthetase: acsA_2 (DSM110093_01210), acsA_3 (DSM110093_02074).
* Malonyl-CoA <=> Dodecanoyl-[acyl-carrier protein]. Malonyl-CoA + Acetyl-CoA <=> Dodecanoyl-[acyl-carrier protein] (R11671). Catalysed by enoyl-[acyl-carrier protein] reductase I: fabI_1 (DSM110093_01748), fabI_2 (DSM110093_02285).
* Oxaloacetate <=> Phosphoenolpyruvate. ATP + Oxaloacetate <=> ADP + Phosphoenolpyruvate + CO2 (R00341, EC 4.1.1.49). Catalysed by phosphoenolpyruvate carboxykinase (ATP): pckA (DSM110093_03071).
* Pyruvate <=> Phosphoenolpyruvate. ATP + Pyruvate <=> ADP + Phosphoenolpyruvate (R00200, EC 2.7.1.40). Catalysed by pyruvate kinase: ttuE_2 (DSM110093_03197).
* Pyruvate <=> Acetyl-CoA. Pyruvate + CoA + NAD+ <=> Acetyl-CoA + CO2 + NADH + H+ (R00209, EC 1.2.1.104). Catalysed by pyruvate dehydrogenase E1 component subunit beta: bfmBAB (DSM110093_01843); pyruvate dehydrogenase E1 component: aceE_2 (DSM110093_04199).
* L-Tyrosine <=> 3-(4-Hydroxyphenyl)pyruvate. L-Tyrosine + 2-Oxoglutarate <=> 3-(4-Hydroxyphenyl)pyruvate + L-Glutamate (R00734, EC 2.6.1.9). Catalysed by histidinol-phosphate aminotransferase: hisC_1, hisC_2.
* 2-Oxoglutarate <=> Succinyl-CoA. 2-Oxoglutarate + CoA + NAD+ <=> Succinyl-CoA + CO2 + NADH + H+ (R08549, EC 1.2.1.105). Catalysed by 2-oxoglutarate dehydrogenase E1 component: sucA (DSM110093_02429).
* L-Glutamate <=> 2-Oxoglutarate. 2 L-Glutamate + NADP+ <=> L-Glutamine + 2-Oxoglutarate + NADPH + H+ (R00114, EC 1.4.1.13). Catalysed by glutamate synthase (NADPH) large chain: gltB (DSM110093_00229).
* L-Serine <=> Pyruvate. L-Serine <=> Pyruvate + Ammonia (R00220, EC 4.3.1.19). Catalysed by threonine dehydratase: ilvA (DSM110093_00056), thadh (DSM110093_02290).
* Ammonia <=> L-Glutamine. L-Glutamine + H2O <=> L-Glutamate + Ammonia (R00256, EC 6.3.5.5). Catalysed by carbamoyl-phosphate synthase large subunit: carB.
* L-Proline <=> (S)-1-Pyrroline-5-carboxylate. L-Proline + Quinone <=> (S)-1-Pyrroline-5-carboxylate + Hydroquinone (R01253, EC 1.5.5.2). Catalysed by RHH-type transcriptional regulator, proline utilization regulon repressor / proline dehydrogenase / delta 1-pyrroline-5-carboxylate dehydrogenase: putA (DSM110093_02168).
* N-Acetyl-L-glutamate 5-semialdehyde <=> N-Acetyl-L-glutamate 5-phosphate. N-Acetyl-L-glutamate 5-semialdehyde + Orthophosphate + NADP+ <=> N-Acetyl-L-glutamate 5-phosphate + NADPH + H+ (R03443, EC 1.2.1.38). Catalysed by N-acetyl-gamma-glutamyl-phosphate reductase: argC (DSM110093_01772).
* D-Glyceraldehyde 3-phosphate <=> 3-Phospho-D-glyceroyl phosphate. D-Glyceraldehyde 3-phosphate + Orthophosphate + NAD+ <=> 3-Phospho-D-glyceroyl phosphate + NADH + H+ (R01061, EC 1.2.1.12). Catalysed by glyceraldehyde 3-phosphate dehydrogenase (phosphorylating): gap_1 (DSM110093_01814).
* D-Ribose 5-phosphate <=> 5-Phospho-alpha-D-ribose 1-diphosphate. ATP + D-Ribose 5-phosphate <=> AMP + 5-Phospho-alpha-D-ribose 1-diphosphate (R01049, EC 2.7.6.1). Catalysed by ribose-phosphate pyrophosphokinase: prs (DSM110093_00740).
* D-Ribose 5-phosphate <=> D-Ribulose 5-phosphate (R01056, EC 5.3.1.6). Catalysed by ribose 5-phosphate isomerase A: rpiA (DSM110093_01085).
* Glutaryl-CoA <=> Crotonoyl-CoA. Glutaryl-CoA + Electron-transferring flavoprotein <=> Crotonoyl-CoA + Reduced electron-transferring flavoprotein + CO2 (R02488, EC 1.3.8.6). Catalysed by glutaryl-CoA dehydrogenase: acdA_1 (DSM110093_00828).
* Propanoyl-CoA <=> (S)-Methylmalonyl-CoA. ATP + Propanoyl-CoA + HCO3- <=> ADP + Orthophosphate + (S)-Methylmalonyl-CoA (R01859, EC 6.4.1.3). Catalysed by propionyl-CoA carboxylase alpha subunit: accA1_1 (DSM110093_00977); propionyl-CoA carboxylase beta subunit: pccB (DSM110093_00971).
* Isocitrate <=> Oxalosuccinate. Isocitrate + NADP+ <=> Oxalosuccinate + NADPH + H+ (R01899, EC 1.1.1.42). Catalysed by isocitrate dehydrogenase: icd_2 (DSM110093_01493).
* Oxalosuccinate <=> 2-Oxoglutarate. Oxalosuccinate <=> 2-Oxoglutarate + CO2 (R00268, EC 1.1.1.42). Catalysed by isocitrate dehydrogenase: icd_2.
* (S)-Malate <=> Fumarate. (S)-Malate <=> Fumarate + H2O (R01082, EC 4.2.1.2). Catalysed by fumarate hydratase, class II: fumC (DSM110093_01645).
* D-Glucose 1-phosphate <=> alpha-D-Glucose 6-phosphate (R00959, EC 5.4.2.2). Catalysed by phosphomannomutase / phosphoglucomutase: algC.
* D-Glucose 1-phosphate <=> D-Glucose 6-phosphate (R08639, EC 5.4.2.2). Catalysed by phosphomannomutase / phosphoglucomutase: algC.
* 1D-myo-Inositol 3-phosphate <=> myo-Inositol. 1D-myo-Inositol 3-phosphate + H2O <=> myo-Inositol + Orthophosphate (R01187, EC 3.1.3.25). Catalysed by myo-inositol-1(or 4)-monophosphatase: suhB_2 (DSM110093_02116).
* Succinate <=> Succinyl-CoA. ATP + Succinate + CoA <=> ADP + Orthophosphate + Succinyl-CoA (R00405, EC 6.2.1.5). Catalysed by succinyl-CoA synthetase alpha subunit: sucD (DSM110093_02428); succinyl-CoA synthetase beta subunit: sucC (DSM110093_02423).
* L-Threonine <=> 2-Oxobutanoate. L-Threonine <=> 2-Oxobutanoate + Ammonia (R00996, EC 4.3.1.19). Catalysed by threonine dehydratase: ilvA, thadh.
* Xanthosine 5'-phosphate <=> Xanthine. Xanthosine 5'-phosphate + Diphosphate <=> Xanthine + 5-Phospho-alpha-D-ribose 1-diphosphate (R02142, EC 2.4.2.8). Catalysed by hypoxanthine phosphoribosyltransferase: hpt (DSM110093_01431).
* Sulfate <=> Adenylyl sulfate. ATP + Sulfate <=> Diphosphate + Adenylyl sulfate (R00529, EC 2.7.7.4). Catalysed by sulfate adenylyltransferase subunit 2: cysD_1 (DSM110093_03592), cysD_2 (DSM110093_03853); sulfate adenylyltransferase: sat/cysC (DSM110093_00767).
* Ethanol <=> Acetaldehyde. Ethanol + NAD+ <=> Acetaldehyde + NADH + H+ (R00754, EC 1.1.1.1). Catalysed by S-(hydroxymethyl)glutathione dehydrogenase / alcohol dehydrogenase: frmA_1 (DSM110093_01729), flhA_1 (DSM110093_02187), frmA_2 (DSM110093_02675).
* 5-Phosphoribosylamine <=> 5-Phospho-alpha-D-ribose 1-diphosphate. 5-Phosphoribosylamine + Diphosphate + L-Glutamate <=> L-Glutamine + 5-Phospho-alpha-D-ribose 1-diphosphate + H2O (R01072, EC 2.4.2.14). Catalysed by amidophosphoribosyltransferase: purF (DSM110093_01796).
* N-Acetylornithine <=> N-Acetyl-L-glutamate 5-semialdehyde. N-Acetylornithine + 2-Oxoglutarate <=> N-Acetyl-L-glutamate 5-semialdehyde + L-Glutamate (R02283, EC 2.6.1.11). Catalysed by acetylornithine/N-succinyldiaminopimelate aminotransferase: aruC (DSM110093_02244).
* 5'-Phosphoribosyl-N-formylglycinamide <=> 2-(Formamido)-N1-(5'-phosphoribosyl)acetamidine. ATP + 5'-Phosphoribosyl-N-formylglycinamide + L-Glutamine + H2O <=> ADP + Orthophosphate + 2-(Formamido)-N1-(5'-phosphoribosyl)acetamidine + L-Glutamate (R04463, EC 6.3.5.3). Catalysed by phosphoribosylformylglycinamidine synthase subunit PurL: purL (DSM110093_01777).
* 2-(Formamido)-N1-(5'-phosphoribosyl)acetamidine <=> Aminoimidazole ribotide. ATP + 2-(Formamido)-N1-(5'-phosphoribosyl)acetamidine <=> ADP + Orthophosphate + Aminoimidazole ribotide (R04208, EC 6.3.3.1). Catalysed by phosphoribosylformylglycinamidine cyclo-ligase: purM (DSM110093_01620).
